Glutathione metabolism in Mycoplasma hyorhinis GDL-1
Subsystem of Path2Models BMID000000141992, a genome-scale metabolic model of Mycoplasma hyorhinis GDL-1. It holds 3 reactions and 1 gene.
The model assigns no subsystems; reactions are grouped by the KEGG pathway of their KEGG reaction, so a group may be only a fragment of its pathway. Arrows are two-way because the pipeline did not curate directions.

reaction | equation | compartment | EC | gene rule | PMID
L-cysteinylglycine dipeptidase | H2O + L-cysteinylglycine <-> glycine + L-cysteine zwitterion | intracellular | 3.4.11.1, 3.4.11.2, 3.4.11.23, 3.4.13.-, 3.4.13.18, 3.4.13.3 | MYM_0034 | -
R04951 | H2O + R-S-Cysteinylglycine <-> S-alkyl-L-cysteine + glycine | intracellular | 3.4.11.1, 3.4.11.2, 3.4.11.23, 3.4.13.- | MYM_0034 | -
D-glucose-6-phosphate:NADP+ 1-oxidoreductase | H(+) + 6-O-phosphono-D-glucono-1,5-lactone + NADPH <-> NADP(+) + beta-D-glucose 6-phosphate(2-) | intracellular | 1.1.1.49 | - | -